Cardiolipin Biosynthesis CL(12:0/16:0/18:0/26:1(11Z)) (PW007226)

Organism: Saccharomyces cerevisiae S288C
Source: YMDB

Reactions of these enzymes among the pathway's metabolites
1. PA(12:0/16:0) + Hydrogen Ion + Cytidine triphosphate => Pyrophosphate + CDP-DG(12:0/16:0); enzyme: Phosphatidate cytidylyltransferase (CDS1), Phosphatidate cytidylyltransferase, mitochondrial (TAM41)
2. CDP-DG(12:0/16:0) + Glycerol 3-phosphate => PGP(16:0/16:0) + Hydrogen Ion + Cytidine monophosphate; enzyme: CDP-diacylglycerol--glycerol-3-phosphate 3-phosphatidyltransferase (PGS1)
3. PGP(16:0/16:0) + water => phosphate + PG(16:0/16:0); enzyme: Phosphatidylglycerophosphatase GEP4, mitochondrial (GEP4)
4. PG(16:0/16:0) + CDP-DG(18:0/26:1(11Z)) => Cytidine monophosphate + Hydrogen Ion + CL(12:0/16:0/18:0/26:1(11Z)); enzyme: Cardiolipin synthase (CRD1)
5. CL(12:0/16:0/18:0/26:1(11Z)) => 1-MLCL(0:0/12:0/16:0/18:0); enzyme: Cld1p (N1P9W4)
6. 2-MLCL(12:0/16:0/18:0/0:0) => CL(12:0/16:0/18:0/26:1(11Z)); enzyme: Taz1p (N1NWI7)

Proteins
Probable 1-acyl-sn-glycerol-3-phosphate acyltransferase (SLC1, YDL052C, P33333); Glycerol-3-phosphate O-acyltransferase 1 (GPT1, YBL011W, P32784); Glycerol-3-phosphate O-acyltransferase 2 (GPT2, YKR067W, P36148); Lysophospholipid acyltransferase (ALE1, YOR175C, Q08548); CDP-diacylglycerol--glycerol-3-phosphate 3-phosphatidyltransferase (PGS1, YCL004W, P25578); Phosphatidate cytidylyltransferase (CDS1, YBR029C, P38221); Cardiolipin synthase (CRD1, YDL142C, Q07560); Lipase 5 (TGL5, YOR081C, Q12043); Lipase 4 (TGL4, YKR089C, P36165); Phosphatidylglycerophosphatase GEP4, mitochondrial (GEP4, YHR100C, P38812); Taz1p (N1NWI7); Cld1p (N1P9W4); Mitochondrial distribution and morphology protein 35 (MDM35, YKL053C-A, O60200); Mitochondrial distribution and morphology protein 10 (MDM10, YAL010C, P18409); Maintenance of mitochondrial morphology protein 1 (MMM1, YLL006W, P41800); Mitochondrial distribution and morphology protein 34 (MDM34, YGL219C, P53083); Phosphatidate cytidylyltransferase, mitochondrial (TAM41, YGR046W, P53230); Protein UPS1, mitochondrial (UPS1, YLR193C, Q05776); Lysophosphatidic acid:oleoyl-CoA acyltransferase 1 (LOA1, YPR139C, Q06508); Mitochondrial distribution and morphology protein 12 (MDM12, YOL009C, Q92328)

Metabolites
Coenzyme A; Glycerol 3-phosphate; Pyrophosphate; LPA(16:0/0:0); Cytidine triphosphate; Palmityl-CoA; Dihydroxyacetone phosphate; Cytidine monophosphate; NADPH; NADP; hexadec-2-enoyl-CoA; palmitoyl-CoA; hydron; water; phosphate; PA(12:0/16:0); PA(16:0/16:1(9Z)); CL(12:0/16:0/18:0/26:1(11Z)); 1-MLCL(0:0/12:0/16:0/18:0); 2-MLCL(12:0/16:0/18:0/0:0); CDP-DG(12:0/16:0); CDP-DG(18:0/26:1(11Z)); PGP(16:0/16:0); PG(16:0/16:0); Glycerone phosphate